Alternate Carbon, Levulinate Metabolism in an organism or community that the file does not name
Subsystem of BiGG (Jingyi-Cai/OptME), a genome-scale metabolic model of an organism or community that the file does not name. It holds 8 reactions.
The model file names no subsystems; reactions are grouped by the subsystem or pathway that their identifiers have in BiGG, VMH, KEGG or MetaCyc, so a group may be only a fragment of its pathway.

1. 4 Hydroxypentanoate CoA ligase
   4 Hydroxypentanoate + ATP + CoA -> 4 Hydroxypentanoyl CoA + AMP + Diphosphate  (cytosol)

2. 4 Hydroxypentanoyl CoA kinase
   4 Hydroxypentanoyl CoA + ATP -> 4 Phosphooxypentanoyl CoA + ADP + H+  (cytosol)

3. 4 (Phosphooxy pentanoyl CoA mutase
   4 Phosphooxypentanoyl CoA -> 3 Pentenoyl CoA + Phosphate  (cytosol)

4. 4 (Phosphooxy pentanoyl CoA mutase
   3 Pentenoyl CoA <-> 2 Pentenoyl CoA  (cytosol)

5. 4 (Phosphooxy pentanoyl CoA mutase
   2 Pentenoyl CoA + H2O -> 3-Hydroxypentoyl-CoA  (cytosol)

6. Levulinate CoA ligase
   4 Oxopentanoate + ATP + CoA -> 4 Oxopentanoyl CoA + AMP + Diphosphate  (cytosol)

7. 4 Oxopentanoyl CoA 4 dehydrogenase (NAD)
   4 Oxopentanoyl CoA + H+ + NADH -> 4 Hydroxypentanoyl CoA + NAD+  (cytosol)

8. 4 Oxopentanoyl CoA 4 dehydrogenase (NADP)
   4 Oxopentanoyl CoA + H+ + NADPH -> 4 Hydroxypentanoyl CoA + NADP+  (cytosol)